One subsystem of NT5048 (franciscozorrilla/melanie_screen_GEMs), a genome-scale metabolic model of an organism or community that the file does not name: 3 reactions and 1 gene.
The model file names no subsystems; reactions are grouped by the subsystem or pathway that their identifiers have in BiGG, VMH, KEGG or MetaCyc, so a group may be only a fragment of its pathway.

1. Adenylate kinase (d form)
   DAMP + DATP <-> 2 DADP  (cytosol)
   Genes: NZ_CP070062_1_2464

2. Adenylate kinase
   CMP + CTP <-> 2 CDP  (cytosol)

3. Adenylate kinase
   CTP + DCMP <-> CDP + DCDP  (cytosol)

Subsystem: Nucleotides